YL27 (AGStecher/OMM12-Resource): PWY-6151-GS
Organism: an organism or community that the file does not name
4 reactions and 2 genes.

1. 5-Methyltetrahydropteroyltri-L-glutamate:L-homocysteine S-methyltransferase (rxn03052_c0), EC 2.1.1.14
   Homocysteine + 5-Methyltetrahydropteroyltri-L-glutamate → L-Methionine + Tetrahydropteroyltri-L-glutamate  (cytosol)

2. ATP:L-methionine S-adenosyltransferase (rxn00126_c0), EC 2.5.1.6, 2.4.2.13
   H2O + ATP + L-Methionine → H+ + Phosphate + PPi + S-Adenosyl-L-methionine  (cytosol)
   Genes: QQR08424_1

3. 5-methyltetrahydropteroyltri-L-glutamate:L-selenohomocysteine Se-methyltransferase (rxn16206_c0), EC 2.1.1.13
   5-Methyltetrahydropteroyltri-L-glutamate + Selenohomocysteine ⇌ Tetrahydropteroyltri-L-glutamate + Selenomethionine  (cytosol)
   Genes: QQR10474_1

4. ATP:L-selenomethione S-adenosyltransferase (rxn03264_c0), EC 2.5.1.6, 2.4.2.13
   H2O + ATP + Selenomethionine → H+ + Phosphate + PPi + Se-Adenosylselenomethionine  (cytosol)
   Genes: QQR08424_1

Genes: QQR08424_1, QQR10474_1